One subsystem of Faecalibacterium_0 (cgj-tang/MAMBO_MCMC_run), a genome-scale metabolic model of an organism or community that the file does not name: 10 reactions and 10 genes.
The model file names no subsystems; reactions are grouped by the subsystem or pathway that their identifiers have in BiGG, VMH, KEGG or MetaCyc, so a group may be only a fragment of its pathway.

reaction | equation | compartment | EC | gene rule | PMID
L-Histidinol-phosphate phosphohydrolase | H2O + L-histidinol-phosphate => Phosphate + H+ + L-Histidinol | cytosol_0 | 3.1.3.15 | kb|g.1372.peg.2133 | -
L-Histidinol:NAD+ oxidoreductase | NAD + L-Histidinol <=> NADH + H+ + L-Histidinal | cytosol_0 | 1.1.1.23 | (kb|g.1372.peg.2153) or (kb|g.1372.peg.2197) | -
L-Histidinal:NAD+ oxidoreductase | H2O + NAD + L-Histidinal => NADH + 2 H+ + L-Histidine | cytosol_0 | 1.1.1.23 | (kb|g.1372.peg.2153) or (kb|g.1372.peg.2197) | -
5-Amino-2-oxopentanoate:2-oxoglutarate aminotransferase | 2-Oxoglutarate + L-histidinol-phosphate <=> L-Glutamate + imidazole acetol-phosphate | cytosol_0 | 2.6.1.9 | (kb|g.1372.peg.2044) and unknown gene | -
1-(5-Phospho-D-ribosyl)-ATP:pyrophosphate phosphoribosyl-transferase | ATP + PRPP => PPi + Phosphoribosyl-ATP | cytosol_0 | 2.4.2.17 | (kb|g.1372.peg.2263) and unknown gene | -
Phosphoribosyl-ATP pyrophosphohydrolase | H2O + Phosphoribosyl-ATP => PPi + Phosphoribosyl-AMP | cytosol_0 | 3.6.1.31 | (kb|g.1372.peg.2330) and (kb|g.1372.peg.2330) | -
1-(5-phospho-D-ribosyl)-AMP 1,6-hydrolase | H2O + Phosphoribosyl-AMP <=> phosphoribosylformiminoaicar-phosphate | cytosol_0 | 3.5.4.19 | (kb|g.1372.peg.2330) and (kb|g.1372.peg.2330) | -
N-(5'-Phospho-D-ribosylformimino)-5-amino-1- | phosphoribosylformiminoaicar-phosphate <=> phosphoribulosylformimino-AICAR-phosphate | cytosol_0 | 5.3.1.16 | kb|g.1372.peg.2478 | -
Imidazole-glycerol-3-phosphate synthase | L-Glutamine + phosphoribulosylformimino-AICAR-phosphate => L-Glutamate + H+ + D-erythro-imidazol-glycerol-phosphate + AICAR | cytosol_0 | 2.4.2.-, 4.1.3.-, 4.3.2.10 | (kb|g.1372.peg.2341) and (kb|g.1372.peg.2207) | -
D-erythro-1-(Imidazol-4-yl)glycerol 3-phosphate hydro-lyase | D-erythro-imidazol-glycerol-phosphate => H2O + imidazole acetol-phosphate | cytosol_0 | 4.2.1.19 | kb|g.1372.peg.2350 | -

Subsystem: Histidine metabolism